Pathway: Lysosome - Chryseobacterium sp. Y16C
KEGG pathway chrt04142
Organism: Chryseobacterium sp. Y16C (Prokaryotes > Bacteria > Bacteroidota > Chryseobacterium)
Projected from a reference pathway through KEGG orthologs, so not all of it need apply to this organism.
Only part of this genome's gene assignments is listed here.
Class: Cellular Processes > Transport and catabolism

[Genes]
- MKS83_21670: glycoside hydrolase family 2 protein [K01192; EC 3.2.1.25]
- MKS83_02220: glycosyl hydrolase [K01201; EC 3.2.1.45]
- MKS83_00960: DUF1211 domain-containing protein [K24915]
- MKS83_18215: TMEM175 family protein [K24915]
